# Taurine and hypotaurine metabolism - Mycobacterium tuberculosis variant bovis BCG Mexico
KEGG pathway mbm00430
Organism: Mycobacterium tuberculosis variant bovis BCG Mexico (Prokaryotes > Bacteria > Actinomycetota > Mycobacterium)
The steps and any description are KEGG's general ones. This genome's genes are matched to them by orthology.
Class: Metabolism > Metabolism of other amino acids

## Phosphate acetyltransferase-acetate kinase pathway, acetyl-CoA => acetate (module M00579, complete in this genome)
(1) Acetyl-CoA <=> Acetyl phosphate. Acetyl-CoA + Orthophosphate <=> CoA + Acetyl phosphate (R00230, EC 2.3.1.8). Catalysed by phosphate acetyltransferase: pta (BCGMEX_0418).
(2) Acetyl phosphate <=> Acetate. ATP + Acetate <=> ADP + Acetyl phosphate (R00315, EC 2.7.2.1). Catalysed by acetate kinase: ackA (BCGMEX_0419).

## Further reactions
L-Cysteate => Taurine. L-Cysteate <=> Taurine + CO2 (R01682, EC 4.1.1.15). Catalysed by glutamate decarboxylase: gadB (BCGMEX_3496c).
L-Glutamate => 2-Oxoglutarate. L-Glutamate + NAD+ + H2O <=> 2-Oxoglutarate + Ammonia + NADH + H+ (R00243, EC 1.4.1.2). Catalysed by glutamate dehydrogenase: gdh (BCGMEX_2487c).
Taurine => 5-L-Glutamyl-taurine. (5-L-Glutamyl)-peptide + Taurine <=> Peptide + 5-L-Glutamyl-taurine (R01687, EC 2.3.2.2). Catalysed by gamma-glutamyltranspeptidase / glutathione hydrolase: ggtA (BCGMEX_0796c), ggtB (BCGMEX_2398).
L-Alanine <=> Pyruvate. L-Alanine + NAD+ + H2O <=> Pyruvate + Ammonia + NADH + H+ (R00396, EC 1.4.1.1). Catalysed by alanine dehydrogenase: aldB (BCGMEX_2791).
3-Sulfino-L-alanine => Hypotaurine. 3-Sulfino-L-alanine <=> Hypotaurine + CO2 (R02466, EC 4.1.1.15). Catalysed by glutamate decarboxylase: gadB.

## Modules complete in this genome
Phosphate acetyltransferase-acetate kinase pathway, acetyl-CoA => acetate (M00579)
